One subsystem of EColiGenomeScale (ECGS) (klamt-lab/CommModelPy), a genome-scale metabolic model of an organism or community that the file does not name: 38 reactions.
The model file names no subsystems; reactions are grouped by the subsystem or pathway that their identifiers have in BiGG, VMH, KEGG or MetaCyc, so a group may be only a fragment of its pathway.

1. D-alanine-D-alanine dipeptidase, EC 3.4.13.22
   D-Alanyl-D-alanine + H2O → 2 D-Alanine  (cytosol)

2. Murein D,D-endopeptidase (murein3px4p)
   H2O + twodisacharidelinkedmureinunits,tripeptidecrosslinkedtetrapeptide(A2pm-D-ala)(middleofchain) → twolinkeddisacharidetetrapeptideandtripeptidemureinunits(uncrosslinked,middleofchain)  (periplasm)

3. Murein lytic transglycosylase (murein4p3p)
   twolinkeddisacharidetetrapeptideandtripeptidemureinunits(uncrosslinked,middleofchain) → N-Acetyl-D-glucosamine(anhydrous)N-Acetylmuramyl-tripeptide + N-Acetyl-D-glucosamine(anhydrous)N-Acetylmuramyl-tetrapeptide  (periplasm)

4. N-Acetyl-D-glucosamine(anhydrous)N-Acetylmuramyl-tripeptide amidase
   N-Acetyl-D-glucosamine(anhydrous)N-Acetylmuramyl-tripeptide + H2O → L-alanine-D-glutamate-meso-2,6-diaminoheptanedioate + N-Acetyl-D-glucosamine(anhydrous)N-Acetylmuramicacid  (periplasm)

5. Tripeptide (LalaDgluMdap) transport via ABC system
   ATP [cytosol] + H2O [cytosol] + L-alanine-D-glutamate-meso-2,6-diaminoheptanedioate [periplasm] → L-alanine-D-glutamate-meso-2,6-diaminoheptanedioate [cytosol] + ADP [cytosol] + H+ [cytosol] + Phosphate [cytosol]

6. L-alanyl-gamma-D-glutamyl-meso-diaminopimelate hydrolase
   L-alanine-D-glutamate-meso-2,6-diaminoheptanedioate + H2O → meso-2,6-Diaminoheptanedioate + L-alanine-D-glutamate  (cytosol)

7. L-alanyl-gamma-glutamate epimerase, EC 5.1.1.20
   L-alanine-D-glutamate ⇌ L-alanine-L-glutamate  (cytosol)

8. L-alanyl-gamma-L-glutamate peptidase, EC 3.4.13.18
   L-alanine-L-glutamate + H2O → L-Alanine + L-Glutamate  (cytosol)

9. UDP-N-acetylmuramate:L-alanyl-gamma-D-glutamyl-meso-diaminopimelate ligase
   L-alanine-D-glutamate-meso-2,6-diaminoheptanedioate + ATP + UDP-N-acetylmuramate → ADP + H+ + Phosphate + UDP-N-acetylmuramoyl-L-alanyl-D-gamma-glutamyl-meso-2,6-diaminopimelate  (cytosol)

10. GlcNAc-anhMurNAc transport in via proton symport
   N-Acetyl-D-glucosamine(anhydrous)N-Acetylmuramicacid [periplasm] + H+ [periplasm] → N-Acetyl-D-glucosamine(anhydrous)N-Acetylmuramicacid [cytosol] + H+ [cytosol]

11. N-Acetyl-D-glucosamine(anhydrous)N-Acetylmuramyl beta -1,4-N-acetylglucosaminidase
   N-Acetyl-D-glucosamine(anhydrous)N-Acetylmuramicacid + H2O → N-Acetyl-D-glucosamine + 1,6-anhydrous-N-Acetylmuramate  (cytosol)

12. N-acetylglucosamine kinase, EC 2.7.1.59
   N-Acetyl-D-glucosamine + ATP → N-Acetyl-D-glucosamine6-phosphate + ADP + H+  (cytosol)

13. 1,6-anhydrous-N-Acetylmuramate kinase
   1,6-anhydrous-N-Acetylmuramate + ATP + H2O → N-acetylmuramate6-phosphate + ADP + H+  (cytosol)

14. GlcNAc-anhMurNAc tripeptide transport in via proton symport
   N-Acetyl-D-glucosamine(anhydrous)N-Acetylmuramyl-tripeptide [periplasm] + H+ [periplasm] → N-Acetyl-D-glucosamine(anhydrous)N-Acetylmuramyl-tripeptide [cytosol] + H+ [cytosol]

15. N-Acetyl-D-glucosamine(anhydrous)N-Acetylmuramyl-tripeptide amidase
   N-Acetyl-D-glucosamine(anhydrous)N-Acetylmuramyl-tripeptide + H2O → L-alanine-D-glutamate-meso-2,6-diaminoheptanedioate + N-Acetyl-D-glucosamine(anhydrous)N-Acetylmuramicacid  (cytosol)

16. N-Acetyl-D-glucosamine(anhydrous)N-Acetylmuramyl-tripeptide beta -1,4-N-acetylglucosaminidase
   N-Acetyl-D-glucosamine(anhydrous)N-Acetylmuramyl-tripeptide + H2O → N-Acetyl-D-glucosamine + 1,6-anhydrous-N-Acetylmuramyl-tripeptide  (cytosol)

17. Anhydrous-N-Acetylmuramyl-tripeptide amidase
   1,6-anhydrous-N-Acetylmuramyl-tripeptide + H2O → L-alanine-D-glutamate-meso-2,6-diaminoheptanedioate + 1,6-anhydrous-N-Acetylmuramate  (cytosol)

18. N-Acetyl-D-glucosamine(anhydrous)N-Acetylmuramyl-tetrapeptide amidase
   N-Acetyl-D-glucosamine(anhydrous)N-Acetylmuramyl-tetrapeptide + H2O → L-alanine-D-glutamate-meso-2,6-diaminoheptanedioate-D-alanine + N-Acetyl-D-glucosamine(anhydrous)N-Acetylmuramicacid  (periplasm)

19. Tetrapeptide L,D-carboxypeptidase
   L-alanine-D-glutamate-meso-2,6-diaminoheptanedioate-D-alanine + H2O → L-alanine-D-glutamate-meso-2,6-diaminoheptanedioate + D-Alanine  (periplasm)

20. Tetrapeptide (LalaDgluMdapDala) transport via ABC system
   ATP [cytosol] + H2O [cytosol] + L-alanine-D-glutamate-meso-2,6-diaminoheptanedioate-D-alanine [periplasm] → L-alanine-D-glutamate-meso-2,6-diaminoheptanedioate-D-alanine [cytosol] + ADP [cytosol] + H+ [cytosol] + Phosphate [cytosol]

21. Tetrapeptide L,D-carboxypeptidase
   L-alanine-D-glutamate-meso-2,6-diaminoheptanedioate-D-alanine + H2O → L-alanine-D-glutamate-meso-2,6-diaminoheptanedioate + D-Alanine  (cytosol)

22. UDP-N-acetylmuramate:L-alanyl-gamma-D-glutamyl-meso-diaminopimelate-D-alanine ligase
   L-alanine-D-glutamate-meso-2,6-diaminoheptanedioate-D-alanine + ATP + UDP-N-acetylmuramate → ADP + H+ + Phosphate + UDP-N-acetylmuramoyl-L-alanyl-D-gamma-glutamyl-meso-2,6-diaminopimelate-D-alanine  (cytosol)

23. UDP-N-acetylmuramoyl-L-alanyl-D-gamma-glutamyl-meso-2,6-diaminopimelate-D-alanine L,D-carboxypeptidase
   H2O + UDP-N-acetylmuramoyl-L-alanyl-D-gamma-glutamyl-meso-2,6-diaminopimelate-D-alanine → D-Alanine + UDP-N-acetylmuramoyl-L-alanyl-D-gamma-glutamyl-meso-2,6-diaminopimelate  (cytosol)

24. N-Acetyl-D-glucosamine(anhydrous)N-Acetylmuramyl-tetrapeptide L,D-carboxypeptidase (periplasmic)
   N-Acetyl-D-glucosamine(anhydrous)N-Acetylmuramyl-tetrapeptide + H2O → D-Alanine + N-Acetyl-D-glucosamine(anhydrous)N-Acetylmuramyl-tripeptide  (periplasm)

25. GlcNAc-anhMurNAc tetrapeptide transport in via proton symport
   N-Acetyl-D-glucosamine(anhydrous)N-Acetylmuramyl-tetrapeptide [periplasm] + H+ [periplasm] → N-Acetyl-D-glucosamine(anhydrous)N-Acetylmuramyl-tetrapeptide [cytosol] + H+ [cytosol]

26. N-Acetyl-D-glucosamine(anhydrous)N-Acetylmuramyl-tetrapeptide amidase
   N-Acetyl-D-glucosamine(anhydrous)N-Acetylmuramyl-tetrapeptide + H2O → L-alanine-D-glutamate-meso-2,6-diaminoheptanedioate-D-alanine + N-Acetyl-D-glucosamine(anhydrous)N-Acetylmuramicacid  (cytosol)

27. N-Acetyl-D-glucosamine(anhydrous)N-Acetylmuramyl-tetrapeptide L,D-carboxypeptidase
   N-Acetyl-D-glucosamine(anhydrous)N-Acetylmuramyl-tetrapeptide + H2O → D-Alanine + N-Acetyl-D-glucosamine(anhydrous)N-Acetylmuramyl-tripeptide  (cytosol)

28. N-Acetyl-D-glucosamine(anhydrous)N-Acetylmuramyl-tetrapeptide beta -1,4-N-acetylglucosaminidase
   N-Acetyl-D-glucosamine(anhydrous)N-Acetylmuramyl-tetrapeptide + H2O → N-Acetyl-D-glucosamine + 1,6-anhydrous-N-Acetylmuramyl-tetrapeptide  (cytosol)

29. Anhydrous-N-Acetylmuramyl-tetrapeptide amidase
   1,6-anhydrous-N-Acetylmuramyl-tetrapeptide + H2O → L-alanine-D-glutamate-meso-2,6-diaminoheptanedioate-D-alanine + 1,6-anhydrous-N-Acetylmuramate  (cytosol)

30. Anhydrous-N-Acetylmuramyl-tetrapeptide L,D-carboxypeptidase
   1,6-anhydrous-N-Acetylmuramyl-tetrapeptide + H2O → D-Alanine + 1,6-anhydrous-N-Acetylmuramyl-tripeptide  (cytosol)

31. Murein D,D-endopeptidase (murein5px4p)
   H2O + twodisacharidelinkedmureinunits,pentapeptidecrosslinkedtetrapeptide(A2pm-D-ala)(middleofchain) → twolinkeddisacharidepentapeptideandtetrapeptidemureinunits(uncrosslinked,middleofchain)  (periplasm)

32. Murein D,D-endopeptidase (murein4px4px4p)
   H2O + threedisacharidelinkedmureinunits(tetrapeptidecrosslinkedtetrapeptide(A2pm-D-ala)tetrapeptidecorsslinkedtetrapeptide(A2pm-D-ala))(middleofchain) → threedisacharidelinkedmureinunits(tetrapeptidecrosslinkedtetrapeptide(A2pm-D-ala),oneuncrosslinkedtetrapaptide)(middleofchain)  (periplasm)

33. Murein lytic transglycosylase (murein4px4p4p)
   threedisacharidelinkedmureinunits(tetrapeptidecrosslinkedtetrapeptide(A2pm-D-ala),oneuncrosslinkedtetrapaptide)(middleofchain) → N-Acetyl-D-glucosamine(anhydrous)N-Acetylmuramyl-tetrapeptide + twodisacharidelinkedmureinunits,tetrapeptidecorsslinkedtetrapeptide(A2pm-D-ala)(middleofchain)  (periplasm)

34. Murein D,D-endopeptidase (murein4px4p)
   H2O + twodisacharidelinkedmureinunits,tetrapeptidecorsslinkedtetrapeptide(A2pm-D-ala)(middleofchain) → twolinkeddisacharidetetrapeptidemureinunits(uncrosslinked,middleofchain)  (periplasm)

35. Murein lytic transglycosylase (murein4p4p)
   twolinkeddisacharidetetrapeptidemureinunits(uncrosslinked,middleofchain) → 2 N-Acetyl-D-glucosamine(anhydrous)N-Acetylmuramyl-tetrapeptide  (periplasm)

36. Murein L,D-endopeptidase (murein3px3p)
   H2O + twodisacharidelinkedmureinunits,tripeptidecrosslinkedtripeptide(A2pm-A2pm)(middleofchain) → twolinkeddisacharidetripeptidemureinunits(uncrosslinked,middleofchain)  (periplasm)

37. Murein lytic transglycosylase (murein3p3p)
   twolinkeddisacharidetripeptidemureinunits(uncrosslinked,middleofchain) → 2 N-Acetyl-D-glucosamine(anhydrous)N-Acetylmuramyl-tripeptide  (periplasm)

38. Murein L,D-endopeptidase (murein5px3p)
   H2O + twodisacharidelinkedmureinunits,pentapeptidecorsslinkedtripeptide(A2pm-A2pm)(middleofchain) → twolinkeddisacharidepentapeptideandtripeptidemureinunits(uncrosslinked,middleofchain)  (periplasm)

Subsystem: Murein Recycling